# Degradation of aromatic compounds - Methylobacterium sp. 4-46
KEGG pathway met01220
Organism: Methylobacterium sp. 4-46 (Prokaryotes > Bacteria > Alphaproteobacteria > Methylobacterium)
Projected from a reference pathway through KEGG orthologs, so not all of it need apply to this organism.
Class: Pathway map

Microorganisms are known to be capable of degrading diverse chemical substances including man-made chemicals in the environment that are mostly aromatic compounds. This diagram illustrates combination patterns of reaction modules for biodegradation of aromatic compounds, consisting of three main types of ring dihydroxylation modules, followed by meta- or ortho-cleavage modules, together with an optional preprocessing module for converting methyl group to carboxyl group on the aromatic ring.

[Benzoate degradation, benzoate => catechol / methylbenzoate => methylcatechol (module M00551, complete in this genome)]
Step 1: Benzoate => (1R,6S)-1,6-Dihydroxycyclohexa-2,4-diene-1-carboxylate. Benzoate + NADH + H+ + Oxygen <=> (1R,6S)-1,6-Dihydroxycyclohexa-2,4-diene-1-carboxylate + NAD+ (R05621, EC 1.14.12.10). Catalysed by benzoate/toluate 1,2-dioxygenase subunit alpha: M446_1324; benzoate/toluate 1,2-dioxygenase subunit beta: M446_1325; benzoate/toluate 1,2-dioxygenase reductase component: M446_1326.
Step 2: (1R,6S)-1,6-Dihydroxycyclohexa-2,4-diene-1-carboxylate => Catechol. (1R,6S)-1,6-Dihydroxycyclohexa-2,4-diene-1-carboxylate + NAD+ <=> Catechol + NADH + CO2 + H+ (R00813, EC 1.3.1.25). Catalysed by dihydroxycyclohexadiene carboxylate dehydrogenase: M446_1327.
Step 3: New starting compound: Toluate => cis-1,2-Dihydroxy-4-methylcyclohexa-3,5-diene-1-carboxylate. Toluate + Oxygen + NADH + H+ <=> cis-1,2-Dihydroxy-4-methylcyclohexa-3,5-diene-1-carboxylate + NAD+ (R05290, EC 1.14.12.-). Catalysed by benzoate/toluate 1,2-dioxygenase subunit alpha: M446_1324; benzoate/toluate 1,2-dioxygenase subunit beta: M446_1325; benzoate/toluate 1,2-dioxygenase reductase component: M446_1326.
Step 4: cis-1,2-Dihydroxy-4-methylcyclohexa-3,5-diene-1-carboxylate => 4-Methylcatechol. cis-1,2-Dihydroxy-4-methylcyclohexa-3,5-diene-1-carboxylate + NAD+ <=> 4-Methylcatechol + CO2 + NADH + H+ (R05292, EC 1.3.1.67). Catalysed by dihydroxycyclohexadiene carboxylate dehydrogenase: M446_1327.
Step 5: New starting compound: o-Toluate => 1,2-Dihydroxy-6-methylcyclohexa-3,5-dienecarboxylate. o-Toluate + Oxygen + NADH + H+ <=> 1,2-Dihydroxy-6-methylcyclohexa-3,5-dienecarboxylate + NAD+ (R05428, EC 1.14.12.-). Catalysed by benzoate/toluate 1,2-dioxygenase subunit alpha: M446_1324; benzoate/toluate 1,2-dioxygenase subunit beta: M446_1325; benzoate/toluate 1,2-dioxygenase reductase component: M446_1326.
Step 6: 1,2-Dihydroxy-6-methylcyclohexa-3,5-dienecarboxylate => 2,3-Dihydroxytoluene. 1,2-Dihydroxy-6-methylcyclohexa-3,5-dienecarboxylate + NAD+ <=> 2,3-Dihydroxytoluene + NADH + CO2 + H+ (R05314, EC 1.3.1.68). Catalysed by dihydroxycyclohexadiene carboxylate dehydrogenase: M446_1327.
Step 7: New starting compound: m-Methylbenzoate => 1,6-Dihydroxy-5-methylcyclohexa-2,4-dienecarboxylate. m-Methylbenzoate + NADH + Oxygen + H+ <=> 1,6-Dihydroxy-5-methylcyclohexa-2,4-dienecarboxylate + NAD+ (R05665, EC 1.14.12.-). Catalysed by benzoate/toluate 1,2-dioxygenase subunit alpha: M446_1324; benzoate/toluate 1,2-dioxygenase subunit beta: M446_1325; benzoate/toluate 1,2-dioxygenase reductase component: M446_1326.
Step 8: 1,6-Dihydroxy-5-methylcyclohexa-2,4-dienecarboxylate => 2,3-Dihydroxytoluene. 1,6-Dihydroxy-5-methylcyclohexa-2,4-dienecarboxylate + NAD+ <=> 2,3-Dihydroxytoluene + CO2 + NADH + H+ (R05309, EC 1.3.1.-). Catalysed by dihydroxycyclohexadiene carboxylate dehydrogenase: M446_1327.

[Catechol ortho-cleavage, catechol => 3-oxoadipate (module M00568, complete in this genome)]
Step 1: Catechol => cis,cis-Muconate. Catechol + Oxygen <=> cis,cis-Muconate (R00817, EC 1.13.11.1). Catalysed by catechol 1,2-dioxygenase: M446_1328.
Step 2: cis,cis-Muconate <=> (S)-5-Oxo-2,5-dihydrofuran-2-acetate (R06989, EC 5.5.1.1). Catalysed by muconate cycloisomerase: M446_1329, M446_3635.
Step 3: (S)-5-Oxo-2,5-dihydrofuran-2-acetate <=> 2-Oxo-2,3-dihydrofuran-5-acetate (R06990, EC 5.3.3.4). Catalysed by muconolactone D-isomerase: M446_1330.
Step 4: 2-Oxo-2,3-dihydrofuran-5-acetate => 3-Oxoadipate. 2-Oxo-2,3-dihydrofuran-5-acetate + H2O <=> 3-Oxoadipate (R02991, EC 3.1.1.24). Catalysed by 3-oxoadipate enol-lactonase / 4-carboxymuconolactone decarboxylase: M446_4655.

[Further reactions]
  Catechol => 2-Hydroxymuconate semialdehyde. Catechol + Oxygen <=> 2-Hydroxymuconate semialdehyde (R00816, EC 1.13.11.2). Catalysed by catechol 2,3-dioxygenase: M446_4513.
  2-Hydroxymuconate <=> gamma-Oxalocrotonate (R03966, EC 5.3.2.6). Catalysed by 4-oxalocrotonate tautomerase: M446_5607.
  gamma-Oxalocrotonate => 2-Hydroxy-2,4-pentadienoate. gamma-Oxalocrotonate <=> 2-Hydroxy-2,4-pentadienoate + CO2 (R02602, EC 4.1.1.77). Catalysed by 2-oxo-3-hexenedioate decarboxylase: M446_1050.
  4-Methylcatechol => 2-Hydroxy-5-methyl-cis,cis-muconic semialdehyde. 4-Methylcatechol + Oxygen <=> 2-Hydroxy-5-methyl-cis,cis-muconic semialdehyde (R05295, EC 1.13.11.2). Catalysed by catechol 2,3-dioxygenase: M446_4513.
  2-Hydroxy-5-methyl-cis,cis-muconate <=> 2-Oxo-5-methyl-cis-muconate (R05389, EC 5.3.2.6). Catalysed by 4-oxalocrotonate tautomerase: M446_5607.
  2-Oxo-5-methyl-cis-muconate => 2-Hydroxy-cis-hex-2,4-dienoate. 2-Oxo-5-methyl-cis-muconate <=> 2-Hydroxy-cis-hex-2,4-dienoate + CO2 (R05374, EC 4.1.1.77). Catalysed by 2-oxo-3-hexenedioate decarboxylase: M446_1050.
  trans-Cinnamate => cis-3-(3-Carboxyethenyl)-3,5-cyclohexadiene-1,2-diol. trans-Cinnamate + Oxygen + NADH + H+ <=> cis-3-(3-Carboxyethenyl)-3,5-cyclohexadiene-1,2-diol + NAD+ (R06783, EC 1.14.12.19). Catalysed by 3-phenylpropionate/trans-cinnamate dioxygenase ferredoxin reductase component: M446_2274; 3-phenylpropionate/trans-cinnamate dioxygenase ferredoxin component: M446_5690.
  p-Tolualdehyde => Toluate. p-Tolualdehyde + NADP+ + H2O <=> Toluate + NADPH + H+ (R05289, EC 1.2.1.28). Catalysed by benzaldehyde dehydrogenase (NAD): M446_3479.
  2-Methylbenzaldehyde => o-Toluate. 2-Methylbenzaldehyde + NADP+ + H2O <=> o-Toluate + NADPH + H+ (R05663, EC 1.2.1.28). Catalysed by benzaldehyde dehydrogenase (NAD): M446_3479.
  3-Methylbenzaldehyde => m-Methylbenzoate. 3-Methylbenzaldehyde + NADP+ + H2O <=> m-Methylbenzoate + NADPH + H+ (R05664, EC 1.2.1.28). Catalysed by benzaldehyde dehydrogenase (NAD): M446_3479.
  Benzaldehyde => Benzoate. Benzaldehyde + NAD+ + H2O <=> Benzoate + NADH + H+ (R01419, EC 1.2.1.28). Catalysed by benzaldehyde dehydrogenase (NAD): M446_3479.
  4-Methylcatechol => 3-Methyl-cis,cis-hexadienedioate. 4-Methylcatechol + Oxygen <=> 3-Methyl-cis,cis-hexadienedioate (R05299, EC 1.13.11.1). Catalysed by catechol 1,2-dioxygenase: M446_1328.
  3-Methyl-cis,cis-hexadienedioate <=> 3-Methylmuconolactone (R09229, EC 5.5.1.1). Catalysed by muconate cycloisomerase: M446_1329, M446_3635.
  Toluate => cis-1,2-Dihydroxy-4-methylcyclohexa-3,5-diene-1-carboxylate. Toluate + Oxygen + NADPH + H+ <=> cis-1,2-Dihydroxy-4-methylcyclohexa-3,5-diene-1-carboxylate + NADP+ (R05291, EC 1.14.12.-). Catalysed by benzoate/toluate 1,2-dioxygenase subunit alpha: M446_1324; benzoate/toluate 1,2-dioxygenase subunit beta: M446_1325; benzoate/toluate 1,2-dioxygenase reductase component: M446_1326.
  cis-1,2-Dihydroxy-4-methylcyclohexa-3,5-diene-1-carboxylate => 4-Methylcatechol. cis-1,2-Dihydroxy-4-methylcyclohexa-3,5-diene-1-carboxylate + NADP+ <=> 4-Methylcatechol + CO2 + NADPH + H+ (R05293, EC 1.3.1.67). Catalysed by dihydroxycyclohexadiene carboxylate dehydrogenase: M446_1327.
  3,4-Dihydroxybenzoate => 3-Carboxy-cis,cis-muconate. 3,4-Dihydroxybenzoate + Oxygen <=> 3-Carboxy-cis,cis-muconate (R01631, EC 1.13.11.3). Catalysed by protocatechuate 3,4-dioxygenase, alpha subunit: M446_4652; protocatechuate 3,4-dioxygenase, beta subunit: M446_4651.
  3-Carboxy-cis,cis-muconate => 2-Carboxy-2,5-dihydro-5-oxofuran-2-acetate. 2-Carboxy-2,5-dihydro-5-oxofuran-2-acetate <=> 3-Carboxy-cis,cis-muconate (R03307, EC 5.5.1.2). Catalysed by 3-carboxy-cis,cis-muconate cycloisomerase: M446_4654.
  2-Carboxy-2,5-dihydro-5-oxofuran-2-acetate => 2-Oxo-2,3-dihydrofuran-5-acetate. 2-Carboxy-2,5-dihydro-5-oxofuran-2-acetate <=> 2-Oxo-2,3-dihydrofuran-5-acetate + CO2 (R03470, EC 4.1.1.44). Catalysed by 4-carboxymuconolactone decarboxylase: M446_1268, M446_1625, M446_3459; 3-oxoadipate enol-lactonase / 4-carboxymuconolactone decarboxylase: M446_4655.
  4-Hydroxybenzoate => 3,4-Dihydroxybenzoate. 4-Hydroxybenzoate + Oxygen + NADPH + H+ <=> 3,4-Dihydroxybenzoate + NADP+ + H2O (R01298, EC 1.14.13.2). Catalysed by p-hydroxybenzoate 3-monooxygenase: M446_6220.
  Benzoate => (1R,6S)-1,6-Dihydroxycyclohexa-2,4-diene-1-carboxylate. Benzoate + NADPH + H+ + Oxygen <=> (1R,6S)-1,6-Dihydroxycyclohexa-2,4-diene-1-carboxylate + NADP+ (R05622, EC 1.14.12.10). Catalysed by benzoate/toluate 1,2-dioxygenase subunit alpha: M446_1324; benzoate/toluate 1,2-dioxygenase subunit beta: M446_1325; benzoate/toluate 1,2-dioxygenase reductase component: M446_1326.
  2,3-Dihydroxytoluene => 2-Hydroxy-6-keto-2,4-heptadienoate. 2,3-Dihydroxytoluene + Oxygen <=> 2-Hydroxy-6-keto-2,4-heptadienoate (R04089, EC 1.13.11.2). Catalysed by catechol 2,3-dioxygenase: M446_4513.
  3-Hydroxybenzaldehyde => 3-Hydroxybenzoate. 3-Hydroxybenzaldehyde + NAD+ + H2O <=> 3-Hydroxybenzoate + NADH + H+ (R07667, EC 1.2.1.28). Catalysed by benzaldehyde dehydrogenase (NAD): M446_3479.
  Phenol => 4-Hydroxybenzoate. 4-Hydroxybenzoate <=> Phenol + CO2 (R01238, EC 4.1.1.61). Catalysed by flavin prenyltransferase: M446_1308.
  epsilon-Caprolactone => 6-Hydroxyhexanoic acid. epsilon-Caprolactone + H2O <=> 6-Hydroxyhexanoic acid (R03751, EC 3.1.1.17). Catalysed by gluconolactonase: M446_0609, M446_5618.
  3-Vinylcatechol => 2-Hydroxy-6-oxoocta-2,4,7-trienoate. 3-Vinylcatechol + Oxygen <=> 2-Hydroxy-6-oxoocta-2,4,7-trienoate (R05404, EC 1.13.11.2). Catalysed by catechol 2,3-dioxygenase: M446_4513.
  2-Chloromaleylacetate => 2-Maleylacetate. 2-Chloromaleylacetate + NADH <=> 2-Maleylacetate + NAD+ + Cl- (R05355, EC 1.3.1.32). Catalysed by maleylacetate reductase: M446_1960.
  Phenylpropanoate => cis-3-(Carboxy-ethyl)-3,5-cyclo-hexadiene-1,2-diol. Phenylpropanoate + Oxygen + NADH + H+ <=> cis-3-(Carboxy-ethyl)-3,5-cyclo-hexadiene-1,2-diol + NAD+ (R06782, EC 1.14.12.19). Catalysed by 3-phenylpropionate/trans-cinnamate dioxygenase ferredoxin reductase component: M446_2274; 3-phenylpropionate/trans-cinnamate dioxygenase ferredoxin component: M446_5690.
  1-Hydroxymethylnaphthalene => 1-Naphthaldehyde. 1-Hydroxymethylnaphthalene + NAD+ <=> 1-Naphthaldehyde + NADH + H+ (R06917, EC 1.1.1.1). Catalysed by alcohol dehydrogenase, propanol-preferring: M446_6106.
  (2-Naphthyl)methanol => 2-Naphthaldehyde. (2-Naphthyl)methanol + NAD+ <=> 2-Naphthaldehyde + NADH + H+ (R06927, EC 1.1.1.1). Catalysed by alcohol dehydrogenase, propanol-preferring: M446_6106.
  2-Bromomaleylacetate => 2-Maleylacetate. 2-Bromomaleylacetate + NADH + H+ <=> 2-Maleylacetate + NAD+ + Bromide (R07781, EC 1.3.1.32). Catalysed by maleylacetate reductase: M446_1960.
  2-Fluorobenzoate => 6-Fluorocyclohexadiene-cis,cis-1,2-diol-1-carboxylate. 2-Fluorobenzoate + NADH + H+ + Oxygen <=> 6-Fluorocyclohexadiene-cis,cis-1,2-diol-1-carboxylate + NAD+ (R08101, EC 1.14.12.10). Catalysed by benzoate/toluate 1,2-dioxygenase subunit alpha: M446_1324; benzoate/toluate 1,2-dioxygenase subunit beta: M446_1325; benzoate/toluate 1,2-dioxygenase reductase component: M446_1326.
  3-Fluorobenzoate => 5-Fluorocyclohexadiene-cis,cis-1,2-diol-1-carboxylate. 3-Fluorobenzoate + NADH + H+ + Oxygen <=> 5-Fluorocyclohexadiene-cis,cis-1,2-diol-1-carboxylate + NAD+ (R08109, EC 1.14.12.10). Catalysed by benzoate/toluate 1,2-dioxygenase subunit alpha: M446_1324; benzoate/toluate 1,2-dioxygenase subunit beta: M446_1325; benzoate/toluate 1,2-dioxygenase reductase component: M446_1326.
  5-Fluorocyclohexadiene-cis,cis-1,2-diol-1-carboxylate => 4-Fluorocatechol. 5-Fluorocyclohexadiene-cis,cis-1,2-diol-1-carboxylate + NAD+ <=> 4-Fluorocatechol + NADH + CO2 + H+ (R08112, EC 1.3.1.25). Catalysed by dihydroxycyclohexadiene carboxylate dehydrogenase: M446_1327.
  4-Fluorobenzoate => 4-Fluorocyclohexadiene-cis,cis-1,2-diol-1-carboxylate. 4-Fluorobenzoate + NADH + H+ + Oxygen <=> 4-Fluorocyclohexadiene-cis,cis-1,2-diol-1-carboxylate + NAD+ (R08110, EC 1.14.12.10). Catalysed by benzoate/toluate 1,2-dioxygenase subunit alpha: M446_1324; benzoate/toluate 1,2-dioxygenase subunit beta: M446_1325; benzoate/toluate 1,2-dioxygenase reductase component: M446_1326.
  4-Fluorocyclohexadiene-cis,cis-1,2-diol-1-carboxylate => 4-Fluorocatechol. 4-Fluorocyclohexadiene-cis,cis-1,2-diol-1-carboxylate + NAD+ <=> 4-Fluorocatechol + NADH + CO2 + H+ (R08113, EC 1.3.1.25). Catalysed by dihydroxycyclohexadiene carboxylate dehydrogenase: M446_1327.

[Modules complete in this genome]
  Benzoate degradation, benzoate => catechol / methylbenzoate => methylcatechol (M00551)
  Catechol ortho-cleavage, catechol => 3-oxoadipate (M00568)
